folate transformations I in an organism or community that the file does not name
Subsystem of GCA_002959915.1 (dienerlab/2026_strain_course), a genome-scale metabolic model of an organism or community that the file does not name. It holds 8 reactions and 4 genes.

1. 5-Methyltetrahydrofolate:L-homocysteine S-methyltransferase, EC 2.1.1.13
   Homocysteine + 5-Methyltetrahydrofolate → L-Methionine + Tetrahydrofolate  (cytosol)
   Genes: PPDE01000009_1_166

2. Formate:tetrahydrofolate ligase (ADP-forming), EC 6.3.4.3
   ATP + Formate + Tetrahydrofolate → Phosphate + ADP + 10-Formyltetrahydrofolate  (cytosol)
   Genes: PPDE01000003_1_7

3. 5,10-Methenyltetrahydrofolate 5-hydrolase(decyclizing), EC 3.5.4.9
   H2O + 5-10-Methenyltetrahydrofolate ⇌ H+ + 10-Formyltetrahydrofolate  (cytosol)
   Genes: PPDE01000003_1_175

4. 5,10-Methylenetetrahydrofolate:glycine hydroxymethyltransferase, EC 2.1.2.1
   H2O + Glycine + 5-10-Methylenetetrahydrofolate ⇌ L-Serine + Tetrahydrofolate  (cytosol)
   Genes: PPDE01000008_1_491

5. 5,10-methylenetetrahydromethanopterin:glycine hydroxymethyltransferase, EC 2.1.2.1
   L-Serine + H4MPT → H2O + Glycine + 5,10-Methylenetetrahydromethanopterin  (cytosol)
   Genes: PPDE01000008_1_491 Closed in the default model.

6. glycine synthase, EC 1.8.1.4
   NAD + Glycine + Tetrahydrofolate → CO2 + NH3 + NADH + 5-10-Methylenetetrahydrofolate  (cytosol)

7. 5,10-methylenetetrahydrofolate:NADP+ oxidoreductase, EC 1.5.1.5
   NADP + 5-10-Methylenetetrahydrofolate ⇌ NADPH + 5-10-Methenyltetrahydrofolate  (cytosol)
   Genes: PPDE01000003_1_175

8. 5-methyltetrahydropteroyltri-L-glutamate:L-selenohomocysteine Se-methyltransferase, EC 2.1.1.13
   5-Methyltetrahydropteroyltri-L-glutamate + Selenohomocysteine ⇌ Tetrahydropteroyltri-L-glutamate + Selenomethionine  (cytosol)
   Genes: PPDE01000009_1_166